Pathway: Ubiquinone and other terpenoid-quinone biosynthesis - Pantoea sp. PSNIH2
KEGG pathway panp00130
Organism: Pantoea sp. PSNIH2 (Prokaryotes > Bacteria > Enterobacteria > Pantoea)
The steps and any description are KEGG's general ones. This genome's genes are matched to them by orthology.
Class: Metabolism > Metabolism of cofactors and vitamins

Ubiquinone (UQ), also called coenzyme Q, and plastoquinone (PQ) are electron carriers in oxidative phosphorylation and photosynthesis, respectively. The quinoid nucleus of ubiquinone is derived from the shikimate pathway; 4-hydroxybenzoate is directly formed from chorismate in bacteria, while it can be formed from either chorismate or tyrosine in yeast. The following biosynthesis of terpenoid moiety involves reactions of prenylation, decarboxylation, and three hydroxylations alternating with three methylations. The order of these reactions are somewhat different between bacteria and yeast. Phylloquinone (vitamin K1), menaquinone (vitamin K2), and tocopherol (vitamin E) are fat-soluble vitamins. Phylloquinone is a compound present in all photosynthetic plants serving as a cofactor for photosystem I-mediated electron transport. Menaquinone is an obligatory component of the electron-transfer pathway in bacteria.

Menaquinone biosynthesis, chorismate (+ polyprenyl-PP) => menaquinol (module M00116, complete in this genome)
1. Chorismate <=> Isochorismate (R01717, EC 5.4.4.2). Catalysed by menaquinone-specific isochorismate synthase: PSNIH2_04375.
2. Isochorismate => 2-Succinyl-5-enolpyruvyl-6-hydroxy-3-cyclohexene-1-carboxylate. Isochorismate + 2-Oxoglutarate <=> 2-Succinyl-5-enolpyruvyl-6-hydroxy-3-cyclohexene-1-carboxylate + CO2 (R08165, EC 2.2.1.9). Catalysed by 2-succinyl-5-enolpyruvyl-6-hydroxy-3-cyclohexene-1-carboxylate synthase: PSNIH2_04380.
3. 2-Succinyl-5-enolpyruvyl-6-hydroxy-3-cyclohexene-1-carboxylate => (1R,6R)-6-Hydroxy-2-succinylcyclohexa-2,4-diene-1-carboxylate. 2-Succinyl-5-enolpyruvyl-6-hydroxy-3-cyclohexene-1-carboxylate <=> (1R,6R)-6-Hydroxy-2-succinylcyclohexa-2,4-diene-1-carboxylate + Pyruvate (R08166, EC 4.2.99.20). Catalysed by 2-succinyl-6-hydroxy-2,4-cyclohexadiene-1-carboxylate synthase: PSNIH2_04385.
4. (1R,6R)-6-Hydroxy-2-succinylcyclohexa-2,4-diene-1-carboxylate => 2-Succinylbenzoate. 2-Succinylbenzoate + H2O <=> (1R,6R)-6-Hydroxy-2-succinylcyclohexa-2,4-diene-1-carboxylate (R04031, EC 4.2.1.113). Catalysed by o-succinylbenzoate synthase: PSNIH2_04395.
5. 2-Succinylbenzoate => 2-Succinylbenzoyl-CoA. ATP + 2-Succinylbenzoate + CoA <=> AMP + Diphosphate + 2-Succinylbenzoyl-CoA (R04030, EC 6.2.1.26). Catalysed by o-succinylbenzoate---CoA ligase: PSNIH2_04400.
6. 2-Succinylbenzoyl-CoA <=> 1,4-Dihydroxy-2-naphthoyl-CoA. 2-Succinylbenzoyl-CoA <=> 1,4-Dihydroxy-2-naphthoyl-CoA + H2O (R07263, EC 4.1.3.36). Catalysed by naphthoate synthase: PSNIH2_04390.
7. 1,4-Dihydroxy-2-naphthoyl-CoA => 1,4-Dihydroxy-2-naphthoate. 1,4-Dihydroxy-2-naphthoyl-CoA + H2O <=> 1,4-Dihydroxy-2-naphthoate + CoA (R07262, EC 3.1.2.28). Catalysed by 1,4-dihydroxy-2-naphthoyl-CoA hydrolase: PSNIH2_08805.
8. 1,4-Dihydroxy-2-naphthoate + all-trans-Polyprenyl diphosphate => Demethylmenaquinol. all-trans-Polyprenyl diphosphate + 1,4-Dihydroxy-2-naphthoate <=> Demethylmenaquinol + Diphosphate + CO2 (R10757, EC 2.5.1.74). Catalysed by 1,4-dihydroxy-2-naphthoate polyprenyltransferase: PSNIH2_16870.
9. Demethylmenaquinol => Menaquinol. Demethylmenaquinol + S-Adenosyl-L-methionine <=> Menaquinol + S-Adenosyl-L-homocysteine (R09736, EC 2.1.1.163). Catalysed by demethylmenaquinone methyltransferase / 2-methoxy-6-polyprenyl-1,4-benzoquinol methylase: ubiE (PSNIH2_16365).

Ubiquinone biosynthesis, prokaryotes, chorismate (+ polyprenyl-PP) => ubiquinol (module M00117, complete in this genome)
1. Chorismate <=> 4-Hydroxybenzoate. 4-Hydroxybenzoate + Pyruvate <=> Chorismate (R01302, EC 4.1.3.40). Catalysed by chorismate lyase: ubiC (PSNIH2_19630).
2. 4-Hydroxybenzoate + all-trans-Polyprenyl diphosphate => 4-Hydroxy-3-polyprenylbenzoate. all-trans-Polyprenyl diphosphate + 4-Hydroxybenzoate <=> 4-Hydroxy-3-polyprenylbenzoate + Diphosphate (R05000, EC 2.5.1.39). Catalysed by 4-hydroxybenzoate polyprenyltransferase: ubiA (PSNIH2_19635).
3. 4-Hydroxy-3-polyprenylbenzoate => 2-Polyprenylphenol. 2-Polyprenylphenol + CO2 <=> 4-Hydroxy-3-polyprenylbenzoate (R04985, EC 4.1.1.98). Catalysed by 4-hydroxy-3-polyprenylbenzoate decarboxylase: PSNIH2_16325; flavin prenyltransferase: PSNIH2_04170, PSNIH2_08230.
4. 2-Polyprenylphenol => 2-Polyprenyl-6-hydroxyphenol. 2-Polyprenylphenol + NADPH + H+ + Oxygen <=> 2-Polyprenyl-6-hydroxyphenol + NADP+ + H2O (R08768, EC 1.14.13.240). Catalysed by 2-polyprenylphenol 6-hydroxylase: PSNIH2_01895.
5. 2-Polyprenyl-6-hydroxyphenol => 2-Polyprenyl-6-methoxyphenol. 2-Polyprenyl-6-hydroxyphenol + S-Adenosyl-L-methionine <=> 2-Polyprenyl-6-methoxyphenol + S-Adenosyl-L-homocysteine (R08769, EC 2.1.1.222). Catalysed by 2-polyprenyl-6-hydroxyphenyl methylase / 3-demethylubiquinone-9 3-methyltransferase: PSNIH2_04440.
6. 2-Polyprenyl-6-methoxyphenol => 2-Methoxy-6-all-trans-polyprenyl-1,4-benzoquinol. 2-Polyprenyl-6-methoxyphenol + Oxygen <=> 2-Methoxy-6-all-trans-polyprenyl-1,4-benzoquinol + H2O (R12658, EC 1.14.13.-). Catalysed by 2-octaprenyl-6-methoxyphenol hydroxylase: PSNIH2_01890.
7. 2-Methoxy-6-all-trans-polyprenyl-1,4-benzoquinol => 5-Methoxy-2-methyl-3-(all-trans-polyprenyl)benzene-1,4-diol. S-Adenosyl-L-methionine + 2-Methoxy-6-all-trans-polyprenyl-1,4-benzoquinol <=> S-Adenosyl-L-homocysteine + 5-Methoxy-2-methyl-3-(all-trans-polyprenyl)benzene-1,4-diol (R09737, EC 2.1.1.201). Catalysed by demethylmenaquinone methyltransferase / 2-methoxy-6-polyprenyl-1,4-benzoquinol methylase: ubiE.
8. 5-Methoxy-2-methyl-3-(all-trans-polyprenyl)benzene-1,4-diol => 3-Demethylubiquinol. 5-Methoxy-2-methyl-3-(all-trans-polyprenyl)benzene-1,4-diol + Reduced acceptor + Oxygen <=> 3-Demethylubiquinol + Acceptor + H2O (R12067, EC 1.14.99.60). Catalysed by 3-demethoxyubiquinol 3-hydroxylase: ubiF (PSNIH2_12205).
9. 3-Demethylubiquinol => Ubiquinol. S-Adenosyl-L-methionine + 3-Demethylubiquinol <=> S-Adenosyl-L-homocysteine + Ubiquinol (R12657, EC 2.1.1.64). Catalysed by 2-polyprenyl-6-hydroxyphenyl methylase / 3-demethylubiquinone-9 3-methyltransferase: PSNIH2_04440.

Ubiquinone biosynthesis, O2-independent, prokaryotes, chorismate (+ polyprenyl-PP) => ubiquinol (module M00989, complete in this genome)
1. Chorismate <=> 4-Hydroxybenzoate. Reaction R01302 (ubiC), as in step 1 of module M00117.
2. 4-Hydroxybenzoate + all-trans-Polyprenyl diphosphate => 4-Hydroxy-3-polyprenylbenzoate. Reaction R05000 (ubiA), as in step 2 of module M00117.
3. 4-Hydroxy-3-polyprenylbenzoate => 2-Polyprenylphenol. Reaction R04985 (PSNIH2_16325, PSNIH2_04170, PSNIH2_08230), as in step 3 of module M00117.
4. 2-Polyprenylphenol => 2-Polyprenyl-6-hydroxyphenol. 2-Polyprenylphenol + Prephenate + Acceptor <=> 2-Polyprenyl-6-hydroxyphenol + Phenylpyruvate + CO2 + Reduced acceptor (R13439, EC 1.97.1.15). Catalysed by 2-(all-trans-polyprenyl)phenol 6-hydroxylase (prephenate) UbiU: PSNIH2_15785; 2-(all-trans-polyprenyl)phenol 6-hydroxylase (prephenate) UbiV: PSNIH2_15790.
5. 2-Polyprenyl-6-hydroxyphenol => 2-Polyprenyl-6-methoxyphenol. Reaction R08769 (PSNIH2_04440), as in step 5 of module M00117.
6. 2-Polyprenyl-6-methoxyphenol => 2-Methoxy-6-all-trans-polyprenyl-1,4-benzoquinol. 2-Polyprenyl-6-methoxyphenol + Prephenate + Acceptor <=> 2-Methoxy-6-all-trans-polyprenyl-1,4-benzoquinol + Phenylpyruvate + CO2 + Reduced acceptor (R13440, EC 1.97.1.15). Catalysed by 2-(all-trans-polyprenyl)phenol 6-hydroxylase (prephenate) UbiU: PSNIH2_15785; 2-(all-trans-polyprenyl)phenol 6-hydroxylase (prephenate) UbiV: PSNIH2_15790.
7. 2-Methoxy-6-all-trans-polyprenyl-1,4-benzoquinol => 5-Methoxy-2-methyl-3-(all-trans-polyprenyl)benzene-1,4-diol. Reaction R09737 (ubiE), as in step 7 of module M00117.
8. 5-Methoxy-2-methyl-3-(all-trans-polyprenyl)benzene-1,4-diol => 3-Demethylubiquinol. 5-Methoxy-2-methyl-3-(all-trans-polyprenyl)benzene-1,4-diol + Prephenate + Acceptor <=> 3-Demethylubiquinol + Phenylpyruvate + CO2 + Reduced acceptor (R13441, EC 1.97.1.15). Catalysed by 2-(all-trans-polyprenyl)phenol 6-hydroxylase (prephenate) UbiU: PSNIH2_15785; 2-(all-trans-polyprenyl)phenol 6-hydroxylase (prephenate) UbiV: PSNIH2_15790.
9. 3-Demethylubiquinol => Ubiquinol. Reaction R12657 (PSNIH2_04440), as in step 9 of module M00117.

Further reactions
- Phylloquinone => Phylloquinol. Phylloquinone + NADH + H+ <=> Phylloquinol + NAD+ (R03816, EC 1.6.5.2). Catalysed by NAD(P)H dehydrogenase (quinone): PSNIH2_05770; NAD(P)H dehydrogenase (quinone): PSNIH2_10745; NAD(P)H dehydrogenase (quinone): PSNIH2_09515.
- Links 2-Polyprenyl-3-methyl-6-methoxy-1,4-benzoquinone and 2-Polyprenyl-3-methyl-5-hydroxy-6-methoxy-1,4-benzoquinone. 2-Polyprenyl-3-methyl-6-methoxy-1,4-benzoquinone + Reduced acceptor + Oxygen <=> 2-Polyprenyl-3-methyl-5-hydroxy-6-methoxy-1,4-benzoquinone + Acceptor + H2O (R08775, EC 1.14.13.-). Catalysed by 3-demethoxyubiquinol 3-hydroxylase: ubiF.
- Menaquinone => Menaquinol. Menaquinone + H+ + NADH <=> Menaquinol + NAD+ (R02964, EC 1.6.5.2). Catalysed by NAD(P)H dehydrogenase (quinone): PSNIH2_05770; NAD(P)H dehydrogenase (quinone): PSNIH2_10745; NAD(P)H dehydrogenase (quinone): PSNIH2_09515.
- 2-Polyprenyl-6-methoxyphenol + Oxygen <=> 2-Polyprenyl-6-methoxy-1,4-benzoquinone + H2O (R08773, EC 1.14.13.-). Catalysed by 2-octaprenyl-6-methoxyphenol hydroxylase: PSNIH2_01890.
- 2-Polyprenyl-6-methoxy-1,4-benzoquinone + S-Adenosyl-L-methionine <=> 2-Polyprenyl-3-methyl-6-methoxy-1,4-benzoquinone + S-Adenosyl-L-homocysteine (R08774). Catalysed by demethylmenaquinone methyltransferase / 2-methoxy-6-polyprenyl-1,4-benzoquinol methylase: ubiE.

Other genes on the map
- PSNIH2_15780: hypothetical protein [K24843]

Compounds on the reference map, across all species
L-Tyrosine; 4-Hydroxybenzoate; p-Coumaroyl-CoA; Chorismate; Geranyl diphosphate; Geranylgeranyl diphosphate; Ubiquinol; trans-Cinnamate; Homogentisate; 4-Coumarate; Menaquinone; Isochorismate; 3-(4-Hydroxyphenyl)pyruvate; Phylloquinone; alpha-Tocopherol; gamma-Tocopherol; 2-Succinylbenzoate; 4-Hydroxybenzoyl-CoA; 2-Succinylbenzoyl-CoA; Phylloquinol; 1,4-Dihydroxy-2-naphthoate; (R)-3-(4-Hydroxyphenyl)lactate; 4-(beta-D-Glucosyloxy)benzoate; all-trans-Nonaprenyl diphosphate; Phytyl diphosphate; 2-Polyprenylphenol; (1R,6R)-6-Hydroxy-2-succinylcyclohexa-2,4-diene-1-carboxylate; Menaquinol; all-trans-Polyprenyl diphosphate; 4-Hydroxy-3-polyprenylbenzoate; Vitamin K1 epoxide; Spirodilactone; Geranylhydroquinone; 2-Phytyl-1,4-naphthoquinone; delta-Tocopherol; beta-Tocopherol; alpha-Tocotrienol; beta-Tocotrienol; gamma-Tocotrienol; delta-Tocotrienol; 1,4-Dihydroxy-2-naphthoyl-CoA; 2-Methyl-6-phytylquinol; 2,3-Dimethyl-5-phytylquinol; 2-Succinyl-5-enolpyruvyl-6-hydroxy-3-cyclohexene-1-carboxylate; Plastoquinol-9; Futalosine; Dehypoxanthine futalosine; Cyclic dehypoxanthine futalosine; 1,4-Dihydroxy-6-naphthoate; Shikonin; 2-Polyprenyl-6-hydroxyphenol; 2-Polyprenyl-6-methoxyphenol; 3,4-Dihydroxy-5-polyprenylbenzoate; 3-Methoxy-4-hydroxy-5-polyprenylbenzoate; 2-Methyl-6-solanyl-1,4-benzoquinol; Geranyl-hydroxybenzoate; 3''-Hydroxy-geranylhydroquinone; Deoxyshikonin; Dihydroechinofuran; Dihydroshikonofuran; Demethylmenaquinol; 2-Methoxy-6-all-trans-polyprenyl-1,4-benzoquinol; 5-Methoxy-2-methyl-3-(all-trans-polyprenyl)benzene-1,4-diol; 2,3-Epoxymenaquinone; 6-Geranylgeranyl-2-methylbenzene-1,4-diol; 6-Geranylgeranyl-2,3-dimethylbenzene-1,4-diol; 3-[(1-Carboxyvinyl)oxy]benzoate; 6-Amino-6-deoxyfutalosine; Demethylphylloquinol; 3-Demethylubiquinol; 2-Carboxy-1,4-naphthoquinone

Modules complete in this genome
- Menaquinone biosynthesis, chorismate (+ polyprenyl-PP) => menaquinol (M00116)
- Ubiquinone biosynthesis, prokaryotes, chorismate (+ polyprenyl-PP) => ubiquinol (M00117)
- Ubiquinone biosynthesis, O2-independent, prokaryotes, chorismate (+ polyprenyl-PP) => ubiquinol (M00989)

Related pathways
- Oxidative phosphorylation; Phenylalanine, tyrosine and tryptophan biosynthesis; Terpenoid backbone biosynthesis
